One subsystem of iCN718 strain model 1401639.4, a genome-scale metabolic model of Acinetobacter baumannii strain 1401639.4: 11 reactions and 9 genes.

- L-Alanine + ATP C10H12N5O13P3 + UDP-N-acetylmuramate -> ADP C10H12N5O10P2 + H+ + Phosphate + UDP-N-acetylmuramoyl-L-alanine in the cytosol. UDP-N-acetylmuramoyl-L-alanine synthetase (EC 6.3.2.8), encoded by ABAYE0149.
- ATP C10H12N5O13P3 + D-Glutamate + UDP-N-acetylmuramoyl-L-alanine -> ADP C10H12N5O10P2 + H+ + Phosphate + UDP-N-acetylmuramoyl-L-alanyl-D-glutamate in the cytosol. UDP-N-acetylmuramoyl-L-alanyl-D-glutamate synthetase (EC 6.3.2.9), encoded by ABAYE3524.
- Meso-2,6-Diaminoheptanedioate + ATP C10H12N5O13P3 + UDP-N-acetylmuramoyl-L-alanyl-D-glutamate -> ADP C10H12N5O10P2 + H+ + Phosphate + UDP-N-acetylmuramoyl-L-alanyl-D-gamma-glutamyl-meso-2,6-diaminopimelate in the cytosol. UDP-N-acetylmuramoyl-L-alanyl-D-glutamyl-meso-2,6-diaminopimelate synthetase (EC 6.3.2.13), encoded by ABAYE0283.
- D-Alanyl-D-alanine + ATP C10H12N5O13P3 + UDP-N-acetylmuramoyl-L-alanyl-D-gamma-glutamyl-meso-2,6-diaminopimelate -> ADP C10H12N5O10P2 + H+ + Phosphate + UDP-N-acetylmuramoyl-L-alanyl-D-glutamyl-meso-2,6-diaminopimeloyl-D-alanyl-D-alanine in the cytosol. UDP-N-acetylmuramoyl-L-alanyl-D-glutamyl-meso-2,6-diaminopimeloyl-D-alanyl-D-alanine synthetase (EC 6.3.2.10), encoded by ABAYE0284.
- Undecaprenyl phosphate + UDP-N-acetylmuramoyl-L-alanyl-D-glutamyl-meso-2,6-diaminopimeloyl-D-alanyl-D-alanine -> Undecaprenyl-diphospho-N-acetylmuramoyl-L-alanyl-D-glutamyl-meso-2,6-diaminopimeloyl-D-alanyl-D-alanine + UMP C9H11N2O9P in the cytosol. Phospho-N-acetylmuramoyl-pentapeptide-transferase (meso-2,6-diaminopimelate) (EC 2.7.8.13), encoded by ABAYE0285.
- UDP-N-acetyl-D-glucosamine + Undecaprenyl-diphospho-N-acetylmuramoyl-L-alanyl-D-glutamyl-meso-2,6-diaminopimeloyl-D-alanyl-D-alanine -> H+ + Undecaprenyl-diphospho-N-acetylmuramoyl-(N-acetylglucosamine)-L-ala-D-glu-meso-2,6-diaminopimeloyl-D-ala-D-ala + UDP C9H11N2O12P2 in the cytosol. UDP-N-acetylglucosamine-N-acetylmuramyl-(pentapeptide)pyrophosphoryl-undecaprenol N-acetylglucosamine transferase (EC 2.4.1.227), encoded by ABAYE0148.
- ATP C10H12N5O13P3 + Ammonium + Undecaprenyl-diphospho-N-acetylmuramoyl-(N-acetylglucosamine)-L-ala-D-glu-meso-2,6-diaminopimeloyl-D-ala-D-ala -> ADP C10H12N5O10P2 + H+ + Phosphate + Undecaprenyl-diphospho-N-acetylmuramoyl-(N-acetylglucosamine)-L-alanyl-D-glutaminyl-meso-2,6-diaminopimeloyl-D-alanyl-D-alanine in the cytosol. GLNSP3 (EC 6.3.1.2), encoded by ABAYE1126 or ABAYE1425.
- Undecaprenyl-diphospho-N-acetylmuramoyl-(N-acetylglucosamine)-L-alanyl-D-glutaminyl-meso-2,6-diaminopimeloyl-D-alanyl-D-alanine -> Ppeptido + Undecaprenyl diphosphate in the cytosol. PPEPTIDO, no gene assigned.
- D-Alanine [cytosol] + Ppeptido [cytosol] -> 0.8 D-Alanine [extracellular space] + 0.9208 Peptido [cytosol]. PEPTIDO, no gene assigned.
- H2O + Undecaprenyl diphosphate -> H+ + Phosphate + Undecaprenyl phosphate in the cytosol. Undecaprenyl-diphosphatase, encoded by ABAYE0716.
- 5 Glycine + Undecaprenyl-diphospho-N-acetylmuramoyl-L-alanyl-D-glutamyl-meso-2,6-diaminopimeloyl-D-alanyl-D-alanine -> Undecaprenyl-diphospho-N-acetylmuramoyl-(N-acetylglucosamine)-L-alanyl-D-glutaminyl-meso-2,6-diaminopimeloyl-D-alanyl-D-alanine in the cytosol. LADMA6, no gene assigned.

Subsystem: Peptidoglycan biosynthesis